Aromatic Compound degradation in an organism or community that the file does not name
Subsystem of azo_vine (PNNL-CompBio/CONCERTO), a genome-scale metabolic model of an organism or community that the file does not name. It holds 17 reactions and 30 genes.

1. 3-oxoadipate enol-lactone hydrolase (OXOAEL), EC 3.1.1.24
   H2O + 5-Oxo-4,5-dihydrofuran-2-acetate => H+ + 3-Oxoadipate  (cytosol)
   Genes: Avin_38180

2. 3-oxoadipate CoA-transferase (3OADPCOAT), EC 2.8.3.6
   Succinyl-CoA + 3-Oxoadipate => 3-Oxoadipyl-CoA + Succinate  (cytosol)
   Genes: Avin_17570 or (Avin_51600 and Avin_17560) or Avin_51590

3. 3-hydroxypimeloyl-CoA dehydrogenase (3HOPCD), EC 1.1.1.259, 1.1.1.35
   NAD+ + 3-Hydroxypimelyl-CoA <=> H+ + NADH + 3-Oxopimeloyl-CoA  (cytosol)
   Genes: Avin_25220

4. Oxopimelylcoa:glutarylcoa acyltransferase (OGCOAAT), EC 2.3.1, 2.3.1.16
   CoA + 3-Oxopimeloyl-CoA <=> 5 H+ + Acetyl-CoA + Glutaryl-CoA mitochondria  (cytosol)
   Genes: Avin_14450 or Avin_16380 or Avin_23640 or Avin_38200 or Avin_51560

5. Glutaryl-CoA dehydrogenase (citosol) (GLUTCOADHc), EC 1.3.8.6, 1.3.99.7
   H+ + FAD + Glutaryl-CoA mitochondria => FADH2 + Crotonoyl-CoA + CO2  (cytosol)
   Genes: Avin_24930

6. 4-hydroxybenzoylCoA reducatse (4HBZR)
   6 H+ + 4 hydroxybenoyl CoA + Ferredoxin (reduced form 4:2) => H2O + Benzoyl-CoA + Ferredoxin (oxidized form 4:2)  (cytosol)
   Genes: Avin_14220 or Avin_34330

7. Benzaldehyde dehydrogenase (BZDH), EC 1.2.1.28, 1.2.1.29
   NAD+ + H2O + Benzaldehyde <=> 2 H+ + NADH + Benzoate  (cytosol)
   Genes: Avin_14240

8. Benzoate 1,2-dioxygenase (BZ12DOX), EC 1.14.12.10
   H+ + O2 + NADH + Benzoate => NAD+ + Cis-1,2-Dihydroxycyclohexa-3,5-diene-1-carboxylate  (cytosol)
   Genes: Avin_08610 and Avin_08590 and Avin_08600

9. 1,2-dihydrodihydroxybenzoate dehydrogenase (BZDIOLDH), EC 1.3.1.25
   NAD+ + Cis-1,2-Dihydroxycyclohexa-3,5-diene-1-carboxylate => NADH + CO2 + Catechol  (cytosol)
   Genes: Avin_08620

10. Catechol 2 3 dioxygenase (CAT23DOX), EC 1.13.11.2
   O2 + Catechol => 2-Hydroxymuconate semialdehyde  (cytosol)
   Genes: Avin_08720 or Avin_08800 or Avin_30770

11. 2 Hydroxymuconate semialdehyde (HMSD), EC 1.2.1.85
   NAD+ + H2O + 2-Hydroxymuconate semialdehyde => 3 H+ + NADH + 2-Hydroxymuconate  (cytosol)
   Genes: Avin_08730 or Avin_30620

12. 4 oxalocrotonate tautomerase (4OT), EC 5.3.2.6
   2-Hydroxymuconate <=> 4-oxalocrotonate  (cytosol)
   Genes: Avin_08790 or Avin_45080

13. 4 oxalocrotonate decarboxylase (4OD)
   H+ + 4-oxalocrotonate => 2-Oxopent-4-enoate + CO2  (cytosol)
   Genes: Avin_08680 or Avin_30600

14. Phenylphosphate synthase (PHEPS), EC 2.7.9.-
   ATP + H2O + Phenol <=> 2 H+ + Phosphate + AMP + Phenylphosphate  (cytosol)
   Genes: Avin_23280

15. 4-hydroxybenzaldehyde dehydrogenase (VNDH_2), EC 1.2.1.28, 1.2.1.64
   NAD+ + H2O + 4-Hydroxybenzaldehyde <=> 2 H+ + 4-Hydroxybenzoate + NADH  (cytosol)
   Genes: Avin_14240

16. Phenol transport via diffusion (extra-organism to periplasm) (PHENOLtex)
   Phenol [periplasm] <=> Phenol [extracellular space]

17. phenol 2-monooxygenase (PHE2MON)
   H+ + O2 + NADH + Phenol => NAD+ + H2O + Catechol  (cytosol)
   Genes: Avin_08700